AGORA2 Streptococcus mitis SK579: Sphingolipid metabolism
Organism: Streptococcus mitis SK579
5 reactions and 6 genes.

1. N-Acetyl-D-galactosaminyl-(N-acetylneuraminyl)-D-galactosyl-D-glucosylceramide Hydrolase (AGAGGCERH)
   N-Acetyl-D-galactosaminyl-1,4-beta-N-acetylneuraminyl-2,3-alpha-D- galactosyl-1,4-beta-D-glucosylceramide + H2O <=> N-acetylneuraminate + GA2  (cytosol)
   Genes: HMPREF1110_RS08865

2. (N-Acetylneuraminyl)-D-galactosyl-D-glucosylceramide hydrolase (DGALGCH)
   beta-D-Galactosyl-1,4-beta-D-glucosylceramide + N-acetylneuraminate <=> alpha-N-acetylneuraminosyl-(2->3)-beta-D-galactosyl-(1->4)-beta-D-glucosylceramide(1-) + H2O  (cytosol)
   Genes: HMPREF1110_RS08865

3. beta-D-Galactosyl-1,4-beta-D-glucosylceramide galactohydrolase (BGBGCGH)
   beta-D-Galactosyl-1,4-beta-D-glucosylceramide + H2O <=> D-Galactose + D-glucosyl-N-acylsphingosine  (cytosol)
   Genes: WP_000196544.1 or HMPREF1110_RS09370 or WP_001169030.1 or HMPREF1110_RS07685 or HMPREF1110_RS07255

4. beta-D-Galactosyl-1,4-beta-D-glucosylceramide galactohydrolase (BGSLGCGH)
   beta-D-Galactosyl-1,4-beta-D-glucosylceramide + H2O <=> beta D-Galactose + D-glucosyl-N-acylsphingosine  (cytosol)
   Genes: HMPREF1110_RS09370 or WP_001169030.1 or WP_000196544.1 or HMPREF1110_RS07255 or HMPREF1110_RS07685

5. Sialidase, Cytosol (Neu2) (NEU21)
   N-acetylneuraminosyl-D-galactosyl-N-acetyl-D-galactosaminyl-(N-acetylneuraminosyl)-D-galactosyl-D-glucosylceramide dianion + H2O => N-acetylneuraminate + ganglioside GM1  (cytosol)
   Genes: HMPREF1110_RS08865